One subsystem of S73_minglc_871_04-11-2021 (andreas-wagner-uzh/community-assembly-2022), a genome-scale metabolic model of an organism or community that the file does not name: 4 reactions.
The model file names no subsystems; reactions are grouped by the subsystem or pathway that their identifiers have in BiGG, VMH, KEGG or MetaCyc, so a group may be only a fragment of its pathway.

1. rxn02743
   H2O + o-Aminomuconate => NH3 + 4-Oxalocrotonate  (cytosol)

2. L-Kynurenine:2-oxoglutarate aminotransferase
   2-Oxoglutarate + L-Kynurenine => L-Glutamate + 4-(2-Aminophenyl)-2,4-dioxobutanoate  (cytosol)

3. L-Tryotophan indole-lyase (deaminating)
   H2O + L-Tryptophan => NH3 + Pyruvate + indole  (cytosol)

4. L-Kynurenine,NADPH:oxygen oxidoreductase (3-hydroxylating)
   NADPH + O2 + H+ + L-Kynurenine => H2O + NADP + 3-Hydroxy-L-kynurenine  (cytosol)

Subsystem: Tryptophan metabolism